Aminoacyl-tRNA biosynthesis - Burkholderia sp. CCGE1001
KEGG pathway bug00970
Organism: Burkholderia sp. CCGE1001 (Prokaryotes > Bacteria > Betaproteobacteria > Burkholderia)
Derived from the reference map by orthology, which does not show that the pathway is active here.
Class: Genetic Information Processing > Translation

[Reactions]
L-Asparaginyl-tRNA(Asn) => L-Aspartyl-tRNA(Asn). L-Asparaginyl-tRNA(Asn) + L-Glutamate + Orthophosphate + ADP <=> L-Aspartyl-tRNA(Asn) + L-Glutamine + ATP + H2O (R04212, EC 6.3.5.6). Catalysed by aspartyl-tRNA(Asn)/glutamyl-tRNA(Gln) amidotransferase subunit A: BC1001_2030, BC1001_2667.
Glutaminyl-tRNA => L-Glutamyl-tRNA(Gln). Glutaminyl-tRNA + L-Glutamate + Orthophosphate + ADP <=> L-Glutamyl-tRNA(Gln) + L-Glutamine + ATP + H2O (R03905, EC 6.3.5.7). Catalysed by aspartyl-tRNA(Asn)/glutamyl-tRNA(Gln) amidotransferase subunit A: BC1001_2030, BC1001_2667.
L-Glutamate => L-Glutamyl-tRNA(Glu). tRNA(Glu) + L-Glutamate + ATP <=> L-Glutamyl-tRNA(Glu) + Diphosphate + AMP (R05578, EC 6.1.1.17). Catalysed by glutamyl-tRNA synthetase: BC1001_2203.

[Other genes on the map]
BC1001_R0003: tRNA-Ala [K14218]
BC1001_R0012: tRNA-Ala [K14218]
BC1001_R0028: tRNA-Ala [K14218]
BC1001_R0054: tRNA-Ala [K14218]
BC1001_R0064: tRNA-Ala [K14218]
BC1001_R0071: tRNA-Ala [K14218]
BC1001_R0077: tRNA-Ala [K14218]
BC1001_R0082: tRNA-Ala [K14218]
BC1001_R0008: tRNA-Arg [K14219]
BC1001_R0034: tRNA-Arg [K14219]
BC1001_R0044: tRNA-Arg [K14219]
BC1001_R0045: tRNA-Arg [K14219]
BC1001_R0067: tRNA-Arg [K14219]
BC1001_R0040: tRNA-Asn [K14220]
BC1001_R0041: tRNA-Asn [K14220]
BC1001_R0016: tRNA-Asp [K14221]
BC1001_R0024: tRNA-Asp [K14221]
BC1001_R0026: tRNA-Asp [K14221]
BC1001_R0037: tRNA-Cys [K14222]
BC1001_R0004: tRNA-Gln [K14223]
BC1001_R0025: tRNA-Glu [K14224]
BC1001_R0027: tRNA-Glu [K14224]
BC1001_R0038: tRNA-Gly [K14225]
BC1001_R0039: tRNA-Gly [K14225]
BC1001_R0047: tRNA-Gly [K14225]
BC1001_R0060: tRNA-Gly [K14225]
BC1001_R0020: tRNA-His [K14226]
BC1001_R0011: tRNA-Ile [K14227]
BC1001_R0055: tRNA-Ile [K14227]
BC1001_R0065: tRNA-Ile [K14227]
BC1001_R0070: tRNA-Ile [K14227]
BC1001_R0076: tRNA-Ile [K14227]
BC1001_R0081: tRNA-Ile [K14227]
BC1001_R0009: tRNA-Leu [K14228]
BC1001_R0018: tRNA-Leu [K14228]
BC1001_R0022: tRNA-Leu [K14228]
BC1001_R0023: tRNA-Leu [K14228]
BC1001_R0031: tRNA-Leu [K14228]
BC1001_R0048: tRNA-Leu [K14228]
BC1001_R0001: tRNA-Lys [K14229]
BC1001_R0005: tRNA-Lys [K14229]
BC1001_R0068: tRNA-Lys [K14229]
BC1001_R0021: tRNA-Met [K14230]
BC1001_R0030: tRNA-Met [K14230]
BC1001_R0049: tRNA-Met [K14230]
BC1001_R0002: tRNA-Phe [K14231]
BC1001_R0032: tRNA-Pro [K14232]
BC1001_R0035: tRNA-Pro [K14232]
BC1001_R0051: tRNA-Pro [K14232]
BC1001_R0007: tRNA-Ser [K14233]
BC1001_R0015: tRNA-Ser [K14233]
BC1001_R0029: tRNA-Ser [K14233]
BC1001_R0046: tRNA-Ser [K14233]
BC1001_R0043: tRNA-Thr [K14234]
BC1001_R0057: tRNA-Thr [K14234]
BC1001_R0059: tRNA-Thr [K14234]
BC1001_R0058: tRNA-Trp [K14235]
BC1001_R0061: tRNA-Tyr [K14236]
BC1001_R0017: tRNA-Val [K14237]
BC1001_R0033: tRNA-Val [K14237]
BC1001_R0036: tRNA-Val [K14237]
BC1001_R0074: tRNA-Val [K14237]
BC1001_0069: glutamyl-tRNA(Gln) amidotransferase,
BC1001_0070: glutamyl-tRNA(Gln) amidotransferase,
BC1001_0068: glutamyl-tRNA(Gln) amidotransferase,
